Oxidoreduction of electron transfer metabolites in an organism or community that the file does not name
Subsystem of W292_S349.asm1 (Gibbons-Lab/2023_cdiff_venturelli), a genome-scale metabolic model of an organism or community that the file does not name. It holds 5 reactions and 15 genes.
The model file names no subsystems; reactions are grouped by the subsystem or pathway that their identifiers have in BiGG, VMH, KEGG or MetaCyc, so a group may be only a fragment of its pathway.

1. CO2FO
   Carbon monoxide + Oxidized ferredoxin + H2O => CO2 + Reduced ferredoxin + 2 H+  (cytosol)
   Genes: W292_S349_k141_8_145 or W292_S349_k141_8_146 or W292_S349_k141_8_147 or W292_S349_k141_8_148 or W292_S349_k141_8_155

2. FORMATE-DEHYDROGENASE-NADP+-RXN (FDH6r)
   Formate + NADP+ => CO2 + NADPH  (cytosol)
   Genes: W292_S349_k141_8_103 or W292_S349_k141_99_106

3. FNRR3
   Oxidized ferredoxin + Hydrogen => Reduced ferredoxin + 2 H+  (cytosol)
   Genes: W292_S349_k141_43_141 or W292_S349_k141_43_84 or W292_S349_k141_62_18 or W292_S349_k141_62_19

4. NADH dehydrogenase (ubiquinone-8 & 3.5 protons) (NADH6), EC 1.6.5.3
   4.5 H+ [cytosol] + NADH [cytosol] + Ubiquinone-8 [cytosol] => 3.5 H+ [extracellular space] + NAD+ [cytosol] + Ubiquinol-8 [cytosol]
   Genes: W292_S349_k141_43_196 and W292_S349_k141_43_197 and W292_S349_k141_43_198

5. Succinyl-coA reductase (NADPH) (SSCOARy), EC 1.2.1.76
   H+ + NADPH + Succinyl-CoA <=> CoA + NADP+ + Succinic semialdehyde  (cytosol)
   Genes: W292_S349_k141_67_386